A KEGG organism pathway
Organism: Pandoraea sp. XY-2 (Prokaryotes > Bacteria > Betaproteobacteria > Pandoraea)
Derived from the reference map by orthology, which does not show that the pathway is active here.

## Reaction sequence 1
(1) Chorismate <=> Prephenate (R01715, EC 5.4.99.5). Catalysed by chorismate mutase: aroQ (DRB87_05980); chorismate mutase / prephenate dehydratase: DRB87_05655.
(2) Prephenate => Phenylpyruvate. Prephenate <=> Phenylpyruvate + H2O + CO2 (R01373, EC 4.2.1.51, 4.2.1.91). Catalysed by cyclohexadienyl dehydratase: DRB87_22170; chorismate mutase / prephenate dehydratase: DRB87_05655.
(3) Phenylpyruvate <=> L-Phenylalanine. L-Phenylalanine + 2-Oxoglutarate <=> Phenylpyruvate + L-Glutamate (R00694, EC 2.6.1.1, 2.6.1.57, 2.6.1.9). Catalysed by aspartate aminotransferase: DRB87_00155; histidinol-phosphate aminotransferase: DRB87_08780, DRB87_21040; aromatic-amino-acid transaminase: DRB87_03305, DRB87_08190.

## Reaction sequence 2
(1) Chorismate <=> Prephenate. Reaction R01715 (aroQ, DRB87_05655), as in step 1 of reaction sequence 1.
(2) Prephenate <=> 3-(4-Hydroxyphenyl)pyruvate. Prephenate + NAD+ <=> 3-(4-Hydroxyphenyl)pyruvate + CO2 + NADH + H+ (R01728, EC 1.3.1.12). Catalysed by prephenate dehydrogenase: DRB87_05660.
(3) 3-(4-Hydroxyphenyl)pyruvate <=> L-Tyrosine. L-Tyrosine + 2-Oxoglutarate <=> 3-(4-Hydroxyphenyl)pyruvate + L-Glutamate (R00734, EC 2.6.1.1, 2.6.1.57, 2.6.1.9). Catalysed by aspartate aminotransferase: DRB87_00155; histidinol-phosphate aminotransferase: DRB87_08780, DRB87_21040; aromatic-amino-acid transaminase: DRB87_03305, DRB87_08190.

## Reaction sequence 3 (genes listed for only part of it)
(1) Phosphoenolpyruvate + D-Erythrose 4-phosphate => 2-Dehydro-3-deoxy-D-arabino-heptonate 7-phosphate. Phosphoenolpyruvate + D-Erythrose 4-phosphate + H2O <=> 2-Dehydro-3-deoxy-D-arabino-heptonate 7-phosphate + Orthophosphate (R01826, EC 2.5.1.54). Catalysed by 3-deoxy-7-phosphoheptulonate synthase: DRB87_18260.
(2) 2-Dehydro-3-deoxy-D-arabino-heptonate 7-phosphate => 3-Dehydroquinate. 2-Dehydro-3-deoxy-D-arabino-heptonate 7-phosphate <=> 3-Dehydroquinate + Orthophosphate (R03083, EC 4.2.3.4). Catalysed by 3-dehydroquinate synthase: DRB87_21185.
(3) 3-Dehydroquinate <=> 3-Dehydroshikimate. 3-Dehydroquinate <=> 3-Dehydroshikimate + H2O (R03084, EC 4.2.1.10). Catalysed by 3-dehydroquinate dehydratase II: aroQ (DRB87_19880), aroQ (DRB87_20850).
(4) 3-Dehydroshikimate <=> Shikimate. Reaction R02413. No gene is listed for this step.
(5) Shikimate => Shikimate 3-phosphate. ATP + Shikimate <=> ADP + Shikimate 3-phosphate (R02412, EC 2.7.1.71). Catalysed by shikimate kinase: DRB87_21190.
(6) Shikimate 3-phosphate <=> 5-O-(1-Carboxyvinyl)-3-phosphoshikimate. Phosphoenolpyruvate + Shikimate 3-phosphate <=> Orthophosphate + 5-O-(1-Carboxyvinyl)-3-phosphoshikimate (R03460, EC 2.5.1.19). Catalysed by 3-phosphoshikimate 1-carboxyvinyltransferase: aroA (DRB87_05665).
(7) 5-O-(1-Carboxyvinyl)-3-phosphoshikimate => Chorismate. 5-O-(1-Carboxyvinyl)-3-phosphoshikimate <=> Chorismate + Orthophosphate (R01714, EC 4.2.3.5). Catalysed by chorismate synthase: DRB87_13620.

## Reaction sequence 4
(1) Chorismate => Anthranilate. Chorismate + Ammonia <=> Anthranilate + Pyruvate + H2O (R00985, EC 4.1.3.27). Catalysed by anthranilate synthase component I: DRB87_20280. Alternatively: Chorismate + L-Glutamine <=> Anthranilate + Pyruvate + L-Glutamate (R00986, EC 4.1.3.27). Catalysed by anthranilate synthase component I: DRB87_20280.
(2) Anthranilate <=> N-(5-Phospho-D-ribosyl)anthranilate. N-(5-Phospho-D-ribosyl)anthranilate + Diphosphate <=> Anthranilate + 5-Phospho-alpha-D-ribose 1-diphosphate (R01073, EC 2.4.2.18). Catalysed by anthranilate phosphoribosyltransferase: trpD (DRB87_20330).
(3) N-(5-Phospho-D-ribosyl)anthranilate <=> 1-(2-Carboxyphenylamino)-1-deoxy-D-ribulose 5-phosphate (R03509, EC 5.3.1.24). Catalysed by phosphoribosylanthranilate isomerase: DRB87_08730.
(4) 1-(2-Carboxyphenylamino)-1-deoxy-D-ribulose 5-phosphate <=> Indoleglycerol phosphate. 1-(2-Carboxyphenylamino)-1-deoxy-D-ribulose 5-phosphate <=> Indoleglycerol phosphate + CO2 + H2O (R03508, EC 4.1.1.48). Catalysed by indole-3-glycerol phosphate synthase: DRB87_20335.
(5) Indoleglycerol phosphate <=> L-Tryptophan. L-Serine + Indoleglycerol phosphate <=> L-Tryptophan + D-Glyceraldehyde 3-phosphate + H2O (R02722, EC 4.2.1.20). Catalysed by tryptophan synthase alpha chain: DRB87_08745; tryptophan synthase beta chain: trpB (DRB87_08735).

## Further reactions
- Prephenate => L-Arogenate. Oxaloacetate + L-Arogenate <=> L-Aspartate + Prephenate (R01731, EC 2.6.1.57). Catalysed by aromatic-amino-acid transaminase: DRB87_03305, DRB87_08190.
- L-Arogenate => L-Phenylalanine. L-Arogenate <=> L-Phenylalanine + H2O + CO2 (R00691, EC 4.2.1.51, 4.2.1.91). Catalysed by cyclohexadienyl dehydratase: DRB87_22170; chorismate mutase / prephenate dehydratase: DRB87_05655.
- 3-Dehydroshikimate => 3,4-Dihydroxybenzoate. 3-Dehydroshikimate <=> 3,4-Dihydroxybenzoate + H2O (R01627, EC 4.2.1.118). Catalysed by 3-dehydroshikimate dehydratase: DRB87_20855.
- Shikimate <=> 3-Dehydroshikimate. Shikimate + NAD+ <=> 3-Dehydroshikimate + NADH + H+ (R06847, EC 1.1.1.24). Catalysed by quinate/shikimate dehydrogenase (NAD+): DRB87_20845.
- Indoleglycerol phosphate <=> Indole. Indoleglycerol phosphate <=> Indole + D-Glyceraldehyde 3-phosphate (R02340, EC 4.2.1.20). Catalysed by tryptophan synthase alpha chain: DRB87_08745; tryptophan synthase beta chain: trpB.
- Indole => L-Tryptophan. L-Serine + Indole <=> L-Tryptophan + H2O (R00674, EC 4.2.1.20). Catalysed by tryptophan synthase alpha chain: DRB87_08745; tryptophan synthase beta chain: trpB.
- L-Phenylalanine => L-Tyrosine. Tetrahydrobiopterin + L-Phenylalanine + Oxygen <=> Dihydrobiopterin + L-Tyrosine + H2O (R01795, EC 1.14.16.1). Catalysed by phenylalanine-4-hydroxylase: DRB87_22910.
- Quinate <=> 3-Dehydroquinate. Quinate + NAD+ <=> 3-Dehydroquinate + NADH + H+ (R01872, EC 1.1.1.24). Catalysed by quinate/shikimate dehydrogenase (NAD+): DRB87_20845.

## Compounds on the reference map, across all species
Phosphoenolpyruvate; L-Tryptophan; L-Phenylalanine; L-Tyrosine; Anthranilate; 5-Phospho-alpha-D-ribose 1-diphosphate; Phenylpyruvate; 3,4-Dihydroxybenzoate; Chorismate; Prephenate; D-Erythrose 4-phosphate; Quinate; D-Fructose 1,6-bisphosphate; L-Aspartate 4-semialdehyde; Indole; Shikimate; 3-Hydroxybenzoate; L-Arogenate; 3-Dehydroquinate; D-Fructose 1-phosphate; 3-(4-Hydroxyphenyl)pyruvate; 5-O-(1-Carboxyvinyl)-3-phosphoshikimate; 1-(2-Carboxyphenylamino)-1-deoxy-D-ribulose 5-phosphate; 3-Dehydroshikimate; Shikimate 3-phosphate; Indoleglycerol phosphate; N-(5-Phospho-D-ribosyl)anthranilate; 2-Dehydro-3-deoxy-D-arabino-heptonate 7-phosphate; 6-Deoxy-5-ketofructose 1-phosphate; 2-Amino-3,7-dideoxy-D-threo-hept-6-ulosonic acid; L-Homophenylalanine; 2-Oxo-4-phenylbutyric acid; 2-Benzylmalic acid; 3-Benzylmalic acid; (4R,5R)-4,5-Dihydroxycyclohexa-1(6),2-diene-1-carboxylate

Name of this pathway: Phenylalanine, tyrosine and tryptophan biosynthesis - Pandoraea sp. XY-2
KEGG pathway pand00400
Class: Metabolism > Amino acid metabolism

## Modules complete in this genome
- Phenylalanine biosynthesis, chorismate => phenylpyruvate => phenylalanine (M00024)
- Tyrosine biosynthesis, chorismate => HPP => tyrosine (M00025)

## Related pathways
- Glycolysis / Gluconeogenesis; Pentose phosphate pathway; Ubiquinone and other terpenoid-quinone biosynthesis; Tyrosine metabolism; Phenylalanine metabolism; Benzoate degradation; Tryptophan metabolism; Carbon fixation by Calvin cycle; Folate biosynthesis
